model_acaldus2 (ruirnunes/MicrobialCommunity): Alanine, aspartate and glutamate metabolism
Organism: an organism or community that the file does not name
17 reactions and 22 genes.

1. (S)-1-Pyrroline-5-carboxylate + NADP+ + 2 H2O => L-Glutamate + NADPH + H+ (R00708__cytop), EC 1.2.1.88
   NADP+ + (S)-1-Pyrroline-5-carboxylate + 2 H2O => NADPH + L-Glutamate + H+  (cytoplasmic)
   Genes: Atc_0948

2. L-Glutamine + D-Fructose 6-phosphate <=> L-Glutamate + D-Glucosamine 6-phosphate (R00768__cytop), EC 2.6.1.16
   L-Glutamine + D-Fructose 6-phosphate <=> D-Glucosamine 6-phosphate + L-Glutamate  (cytoplasmic)
   Genes: Atc_0036

3. 5-Phosphoribosylamine + Diphosphate + L-Glutamate <=> L-Glutamine + 5-Phospho-alpha-D-ribose 1-diphosphate + H2O (R01072__cytop), EC 2.4.2.14
   5-Phosphoribosylamine + Diphosphate + L-Glutamate <=> L-Glutamine + 5-Phospho-alpha-D-ribose 1-diphosphate + H2O  (cytoplasmic)
   Genes: Atc_2167

4. 2 ATP + L-Glutamine + HCO3- + H2O => 2 ADP + Orthophosphate + L-Glutamate + Carbamoyl phosphate (R00575__cytop), EC 6.3.5.5
   L-Glutamine + 2 ATP + H2O + HCO3- + H+ => 2 ADP + Orthophosphate + L-Glutamate + Carbamoyl phosphate  (cytoplasmic)
   Genes: Atc_0658 or Atc_0656

5. Carbamoyl phosphate + L-Aspartate <=> Orthophosphate + N-Carbamoyl-L-aspartate (R01397__cytop), EC 2.1.3.2
   L-Aspartate + Carbamoyl phosphate <=> N-Carbamoyl-L-aspartate + Orthophosphate  (cytoplasmic)
   Genes: Atc_0266

6. ATP + Ammonia + L-Glutamate => Orthophosphate + ADP + L-Glutamine (R00253__cytop), EC 6.3.1.2
   Ammonia + ATP + L-Glutamate => L-Glutamine + ADP + Orthophosphate  (cytoplasmic)
   Genes: Atc_1864 or Atc_0303 or Atc_0302

7. L-Glutamine + 2-Oxoglutarate + NADPH + H+ => 2 L-Glutamate + NADP+ (R00114__cytop), EC 1.4.1.13
   NADPH + L-Glutamine + 2-Oxoglutarate + H+ => NADP+ + 2 L-Glutamate  (cytoplasmic)
   Genes: Atc_1780 or Atc_1781

8. L-Alanine + 2-Oxoglutarate <=> Pyruvate + L-Glutamate (R00258__cytop), EC 2.6.1.2
   L-Alanine + 2-Oxoglutarate <=> L-Glutamate + Pyruvate  (cytoplasmic)
   Genes: Atc_0309

9. L-Glutamate + NADP+ + H2O <=> 2-Oxoglutarate + Ammonia + NADPH + H+ (R00248__cytop), EC 1.14.14.161
   NADP+ + L-Glutamate + H2O <=> NADPH + Ammonia + 2-Oxoglutarate + H+  (cytoplasmic)

10. Oxaloacetate + L-Glutamate <=> L-Aspartate + 2-Oxoglutarate (R00355__cytop), EC 2.1.4.1
   Oxaloacetate + L-Glutamate <=> L-Aspartate + 2-Oxoglutarate  (cytoplasmic)

11. ATP + L-Citrulline + L-Aspartate => AMP + Diphosphate + N-(L-Arginino)succinate (R01954__cytop), EC 6.3.4.5
   L-Aspartate + L-Citrulline + ATP => Diphosphate + N-(L-Arginino)succinate + AMP  (cytoplasmic)
   Genes: Atc_2453

12. N-(L-Arginino)succinate => Fumarate + L-Arginine (R01086__cytop), EC 4.3.2.1
   N-(L-Arginino)succinate => Fumarate + L-Arginine  (cytoplasmic)
   Genes: Atc_2706

13. N6-(1,2-Dicarboxyethyl)-AMP <=> Fumarate + AMP (R01083__cytop), EC 4.3.2.2
   N6-(1,2-Dicarboxyethyl)-AMP <=> Fumarate + AMP  (cytoplasmic)
   Genes: Atc_2200

14. L-Aspartate + H2O + Oxygen => Oxaloacetate + Ammonia + Hydrogen peroxide (R00357__cytop), EC 1.4.3.2, 1.4.3.16
   Oxygen + L-Aspartate + H2O => Ammonia + Hydrogen peroxide + Oxaloacetate  (cytoplasmic)
   Genes: Atc_2306

15. GTP + IMP + L-Aspartate => GDP + Orthophosphate + N6-(1,2-Dicarboxyethyl)-AMP (R01135__cytop), EC 6.3.4.4
   L-Aspartate + GTP + IMP => Orthophosphate + GDP + N6-(1,2-Dicarboxyethyl)-AMP  (cytoplasmic)
   Genes: Atc_1785

16. L-Glutamine + H2O => L-Glutamate + Ammonia (R00256__cytop), EC 6.3.5.13, 4.3.3.6, 1.4.1.14, 1.4.1.13, 3.5.1.2, 6.3.4.2, 4.3.2.10, 1.4.7.1, 3.5.1.38, 6.3.5.2, 6.3.5.5, 6.3.5.4
   L-Glutamine + H2O => Ammonia + L-Glutamate  (cytoplasmic)
   Genes: Atc_1780 or Atc_0352 or Atc_0656 or Atc_0352 or Atc_1829 or Atc_0658 or Atc_1515 or Atc_1781 or Atc_0782 or Atc_0350

17. (S)-1-Pyrroline-5-carboxylate + NAD+ + 2 H2O => L-Glutamate + NADH + H+ (R00707__cytop), EC 1.2.1.88
   (S)-1-Pyrroline-5-carboxylate + NAD+ + 2 H2O => NADH + L-Glutamate + H+  (cytoplasmic)
   Genes: Atc_0948